Cardiolipin Biosynthesis CL(i-12:0/a-13:0/a-13:0/i-14:0)[rac] (SMP0356528)

Organism: Homo sapiens
Category: Metabolite Pathway / Metabolic

Summary:
Cardiolipin (CL) is an important component of the inner mitochondrial membrane where it constitutes about 20% of the total lipid composition. It is essential for the optimal function of numerous enzymes that are involved in mitochondrial energy metabolism (Wikipedia). Cardiolipin biosynthesis occurs mainly in the mitochondria, but there also exists an alternative synthesis route for CDP-diacylglycerol that takes place in the endoplasmic reticulum. This second route may supplement this pathway. All membrane-localized enzymes are coloured dark green in the image. First, dihydroxyacetone phosphate (or glycerone phosphate) from glycolysis is used by the cytosolic enzyme glycerol-3-phosphate dehydrogenase [NAD(+)] to synthesize sn-glycerol 3-phosphate. Second, the mitochondrial outer membrane enzyme glycerol-3-phosphate acyltransferase esterifies an acyl-group to the sn-1 position of sn-glycerol 3-phosphate to form 1-acyl-sn-glycerol 3-phosphate (lysophosphatidic acid or LPA). Third, the enzyme 1-acyl-sn-glycerol-3-phosphate acyltransferase converts LPA into phosphatidic acid (PA or 1,2-diacyl-sn-glycerol 3-phosphate) by esterifying an acyl-group to the sn-2 position of the glycerol backbone. PA is then transferred to the inner mitochondrial membrane to continue cardiolipin synthesis. Fourth, magnesium-dependent phosphatidate cytidylyltransferase catalyzes the conversion of PA into CDP-diacylglycerol. Fifth, CDP-diacylglycerol--glycerol-3-phosphate 3-phosphatidyltransferase synthesizes phosphatidylglycerophosphate (PGP). Sixth, phosphatidylglycerophosphatase and protein-tyrosine phosphatase dephosphorylates PGP to form phosphatidylglycerol (PG). Last, cardiolipin synthase catalyzes the synthesis of cardiolipin by transferring a phosphatidyl group from a second CDP-diacylglycerol to PG. It requires a divalent metal cation cofactor.

Reactions among these elements:
1. Dihydroxyacetone phosphate + NADH => Glycerol 3-phosphate + NAD; enzyme: Glycerol-3-phosphate dehydrogenase [NAD(+)], cytoplasmic (GPD1)
2. Isododecanoyl-CoA + Glycerol 3-phosphate => Coenzyme A + LysoPA(i-12:0/0:0); enzyme: Glycerol-3-phosphate acyltransferase (GPAM)
3. LysoPA(i-12:0/0:0) + Anteisotridecanoyl-CoA => PA(i-12:0/a-13:0) + Coenzyme A; enzyme: 1-Acyl-sn-glycerol-3-phosphate acyltransferase epsilon (AGPAT5)
4. Cytidine triphosphate + PA(i-12:0/a-13:0) => Pyrophosphate + CDP-DG(i-12:0/a-13:0); enzyme: Phosphatidate cytidylyltransferase 2 (CDS2)
5. CDP-DG(i-12:0/a-13:0) + Glycerol 3-phosphate => PGP(i-12:0/a-13:0) + Cytidine monophosphate; enzyme: CDP-diacylglycerol--glycerol-3-phosphate 3-phosphatidyltransferase, mitochondrial (PGS1)

Proteins:
Glycerol-3-phosphate dehydrogenase [NAD(+)], cytoplasmic (GPD1, P21695); 1-Acyl-sn-glycerol-3-phosphate acyltransferase epsilon (AGPAT5, Q9NUQ2); Phosphatidate cytidylyltransferase 2 (CDS2, O95674); CDP-diacylglycerol--glycerol-3-phosphate 3-phosphatidyltransferase, mitochondrial (PGS1, Q32NB8); Phosphatidylglycerophosphatase and protein-tyrosine phosphatase 1 (PTPMT1, Q8WUK0); Cardiolipin synthase (CRLS1, Q9UJA2); Glycerol-3-phosphate acyltransferase

Genes in the diagram:
GPAM

Metabolites:
Anteisotridecanoyl-CoA; CDP-DG(a-13:0/i-14:0); CDP-DG(i-12:0/a-13:0); Coenzyme A; Cytidine monophosphate; Cytidine triphosphate; Dihydroxyacetone phosphate; Glycerol 3-phosphate; Hydrogen Ion; Isododecanoyl-CoA; LysoPA(i-12:0/0:0); NAD; NADH; PA(i-12:0/a-13:0); PG(16:0/16:0); PGP(i-12:0/a-13:0); Phosphate; Pyrophosphate; Water

References:
PMID 16678169, PMID 21173190, PMID 22409430, PMID 16460752, PMID 24549054, PMID 7772607, PMID 14702039, PMID 17974005